85963.7 (emmamglass/Bacterial_Pathogens_GENRE_Database): Exchange and demand reactions
Organism: Helicobacter pylori J99
51 reactions.

Boundary reactions, extracellular, both ways: gly-L-asn; Cl-; TPP; Na+; K+; Glycerophosphoglycerol; CoproporphyrinogenIII; L-Histidine; L-met-L-ala; Dethiobiotin; Ca2+; 3MOP; Co3+; Manganese(IV) oxide; Mg; Squalene 2,3-oxide; Tetrathionate; H+; H2O; Sulfite; Cytochrome c3+; methymenaquinol 7; Nitrite; Ubiquinol-8; Phosphate; L-Alanine; L-Arginine; L-Asparagine; L-Aspartate; L-Cysteine; L-Glutamine; L-Glutamate; Glycine; L-Isoleucine; L-Leucine; L-Lysine; L-Methionine; L-Phenylalanine; L-Proline; L-Serine; L-Threonine; L-Tryptophan; L-Tyrosine; L-Valine; D-Glucose; Co2+; Mn2+; Fe2+; Histidine; O2.
Boundary reactions, cytosol, leaves the system: Biomass.